Histidine metabolism in an organism or community that the file does not name
Subsystem of ModelinRefCondition_sqdg161_c (bgoli/cbmpy-dev), a genome-scale metabolic model of an organism or community that the file does not name. It holds 10 reactions.
The model file names no subsystems; reactions are grouped by the subsystem or pathway that their identifiers have in BiGG, VMH, KEGG or MetaCyc, so a group may be only a fragment of its pathway.

1. Imidazole acetaldeyde dehydrogenase, EC 1.2.1.3
   NAD+ + H2O + Imidazole-4-acetaldehyde => 2 H+ + NADH + Imidazole-4-acetate  (cytosol)

2. phosphoribosylpyrophosphate synthetase, EC 2.7.6.1
   ATP + alpha-D-Ribose 5-phosphate <=> H+ + AMP + 5-Phospho-alpha-D-ribose 1-diphosphate  (cytosol)

3. ATP phosphoribosyltransferase, EC 2.4.2.17
   ATP + 5-Phospho-alpha-D-ribose 1-diphosphate => Diphosphate + 1-(5-Phosphoribosyl)-ATP  (cytosol)

4. phosphoribosyl-ATP pyrophosphatase, EC 3.6.1.31
   H2O + 1-(5-Phosphoribosyl)-ATP => H+ + Diphosphate + 1-(5-Phosphoribosyl)-AMP  (cytosol)

5. phosphoribosyl-AMP cyclohydrolase, EC 3.5.4.19
   H2O + 1-(5-Phosphoribosyl)-AMP => 1-(5-Phosphoribosyl)-5-[(5-phosphoribosylamino)methylideneamino]imidazole-4-carboxamide  (cytosol)

6. Imidazole-glycerol-3-phosphate synthase, EC 2.4.2.-, 4.1.3.-, 4.3.2.
   L-Glutamine + 5-[(5-phospho-1-deoxyribulos-1-ylamino)methylideneamino]-1-(5-phosphoribosyl)imidazole-4-carboxamide => H+ + L-Glutamate + 5-Amino-1-(5-Phospho-D-ribosyl)imidazole-4-carboxamide + D-erythro-1-(Imidazol-4-yl)glycerol 3-phosphate  (cytosol)

7. imidazoleglycerol-phosphate dehydratase, EC 4.2.1.19
   D-erythro-1-(Imidazol-4-yl)glycerol 3-phosphate => H2O + 3-(Imidazol-4-yl)-2-oxopropyl phosphate  (cytosol)

8. histidinol-phosphate transaminase, EC 2.6.1.9
   L-Glutamate + 3-(Imidazol-4-yl)-2-oxopropyl phosphate => 2-Oxoglutarate + L-Histidinol phosphate  (cytosol)

9. histidinol-phosphatase, EC 3.1.3.15
   H2O + L-Histidinol phosphate => Phosphate + L-Histidinol  (cytosol)

10. histidinol dehydrogenase, EC 1.1.1.23
   2 NAD+ + H2O + L-Histidinol => 3 H+ + 2 NADH + L-Histidine  (cytosol)